Fatty acid activation in Corynebacterium glutamicum ATCC 13032
Subsystem of iCG875 (xueliang20/MPECMM), a genome-scale metabolic model of Corynebacterium glutamicum ATCC 13032. It holds 3 reactions.
The model file names no subsystems; reactions are grouped by the subsystem or pathway that their identifiers have in BiGG, VMH, KEGG or MetaCyc, so a group may be only a fragment of its pathway.

- ATP + CoA + Hexadecanoate (n-C16:0) → AMP + Palmitoyl-CoA (n-C16:0CoA) + Diphosphate in the cytosol. Fatty acid CoA ligase hexadecanoate (EC 6.2.1.3), no gene assigned.
- ATP + CoA + Hexadecenoate (n-C16:1) → AMP + Hexadecenoyl-CoA (n-C16:1CoA) + Diphosphate in the cytosol. Fatty acid CoA ligase hexadecenoate, no gene assigned.
- ATP + CoA + octadecenoate (n-C18:1) → AMP + Octadecenoyl-CoA (n-C18:1CoA) + Diphosphate in the cytosol. Fatty acid CoA ligase octadecenoate, no gene assigned.